One subsystem of bin6.mdl (vicru93/Community-scale-metabolic-modelling-in-AD), a genome-scale metabolic model of an organism or community that the file does not name: 19 reactions and 29 genes.
The model file names no subsystems; reactions are grouped by the subsystem or pathway that their identifiers have in BiGG, VMH, KEGG or MetaCyc, so a group may be only a fragment of its pathway.

1. N2-Acetyl-L-ornithine:2-oxoglutarate aminotransferase, EC 2.6.1.11
   2-Oxoglutarate + N-Acetylornithine <-> L-Glutamate + 2-Acetamido-5-oxopentanoate  (cytosol)
   Genes: bin6.fa_assembly.RAST.CDS.1244_mRNA and bin6.fa_assembly.RAST.CDS.1244
   Rhea 18052; KEGG R02283; MetaNetX MNXR95388

2. ATP:L-glutamate 5-phosphotransferase, EC 2.7.2.11
   ATP + L-Glutamate -> ADP + L-Glutamyl 5-phosphate  (cytosol)
   Genes: bin6.fa_assembly.RAST.CDS.1598
   Rhea 14878, 14880; KEGG R00239; MetaNetX MNXR100277

3. L-glutamate-5-semialdehyde:NADP+ 5-oxidoreductase (phosphorylating), EC 1.2.1.41
   NADPH + H+ + L-Glutamyl 5-phosphate -> NADP + Phosphate + L-Glutamate5-semialdehyde  (cytosol)
   Genes: bin6.fa_assembly.RAST.CDS.1597 and bin6.fa_assembly.RAST.CDS.1597_mRNA
   Rhea 19543, 19544; KEGG R03313; MetaNetX MNXR99896

4. L-glutamate 5-semialdehyde dehydratase (spontaneous)
   L-Glutamate5-semialdehyde -> H2O + H+ + 1-Pyrroline-5-carboxylate  (cytosol)
   Rhea 28237; KEGG R03314; MetaNetX MNXR139188, MNXR99897

5. L-Proline:NADP+ 5-oxidoreductase, EC 1.5.1.2
   NADP + L-Proline <-> NADPH + 2 H+ + 1-Pyrroline-5-carboxylate  (cytosol)
   Genes: bin6.fa_assembly.RAST.CDS.157_mRNA and bin6.fa_assembly.RAST.CDS.157
   Rhea 14111, 14112; KEGG R01251; MetaNetX MNXR102302, MNXR139030

6. L-Proline:NAD+ 5-oxidoreductase, EC 1.5.1.2
   NAD + L-Proline <-> NADH + 2 H+ + 1-Pyrroline-5-carboxylate  (cytosol)
   Genes: bin6.fa_assembly.RAST.CDS.157_mRNA and bin6.fa_assembly.RAST.CDS.157
   Rhea 14108; KEGG R01248; MetaNetX MNXR102303, MNXR139029

7. Acetyl-CoA:L-glutamate N-acetyltransferase, EC 2.3.1.1
   Acetyl-CoA + L-Glutamate -> CoA + H+ + N-Acetyl-L-glutamate  (cytosol)
   Genes: bin6.fa_assembly.RAST.CDS.1242
   Rhea 24295; KEGG R00259; MetaNetX MNXR95259

8. N2-Acetyl-L-ornithine:L-glutamate N-acetyltransferase, EC 2.3.1.35
   L-Glutamate + N-Acetylornithine <-> Ornithine + N-Acetyl-L-glutamate  (cytosol)
   Genes: bin6.fa_assembly.RAST.CDS.1242
   Rhea 15350, 15352; KEGG R02282; MetaNetX MNXR102221

9. Carbamoyl-phosphate:L-ornithine carbamoyltransferase, EC 2.1.3.3
   Ornithine + Carbamoylphosphate -> Phosphate + H+ + Citrulline  (cytosol)
   Genes: bin6.fa_assembly.RAST.CDS.1249_mRNA and bin6.fa_assembly.RAST.CDS.966 and bin6.fa_assembly.RAST.CDS.1249 and bin6.fa_assembly.RAST.CDS.966_mRNA
   Rhea 19516; KEGG R01398; MetaNetX MNXR102137, MNXR141874

10. ATP:N-acetyl-L-glutamate 5-phosphotransferase, EC 2.7.2.8
   ATP + N-Acetyl-L-glutamate <-> ADP + n-acetylglutamyl-phosphate  (cytosol)
   Genes: bin6.fa_assembly.RAST.CDS.1243_mRNA and bin6.fa_assembly.RAST.CDS.1243
   Rhea 14632; KEGG R02649; MetaNetX MNXR95256

11. N-acetyl-L-glutamate-5-semialdehyde:NADP+ 5-oxidoreductase (phosphrylating), EC 1.2.1.38
   NADPH + H+ + n-acetylglutamyl-phosphate -> NADP + Phosphate + 2-Acetamido-5-oxopentanoate  (cytosol)
   Genes: bin6.fa_assembly.RAST.CDS.2002 and bin6.fa_assembly.RAST.CDS.1241_mRNA and bin6.fa_assembly.RAST.CDS.2002_mRNA and bin6.fa_assembly.RAST.CDS.1241
   Rhea 21591; KEGG R03443; MetaNetX MNXR95530

12. L-arginine carboxy-lyase (agmatine-forming), EC 4.1.1.19
   L-Arginine + H+ -> CO2 + Agmatine  (cytosol)
   Genes: bin6.fa_assembly.RAST.CDS.1853
   Rhea 17644; KEGG R00566; MetaNetX MNXR95940

13. Agmatine amidinohydrolase, EC 3.5.3.11
   H2O + Agmatine -> Urea + Putrescine  (cytosol)
   Genes: bin6.fa_assembly.RAST.CDS.1063_mRNA and bin6.fa_assembly.RAST.CDS.1063
   Rhea 13932; KEGG R01157; MetaNetX MNXR95554

14. Urea:carbon-dioxide ligase (ADP-forming), EC 6.3.4.6
   ATP + Urea + H2CO3 -> ADP + Phosphate + H+ + Allophanate  (cytosol)
   Rhea 20899; KEGG R00774; MetaNetX MNXR105149

15. Urea-1-carboxylate amidohydrolase, EC 3.5.1.54
   H2O + 3 H+ + Allophanate -> 2 CO2 + 2 NH3  (cytosol)
   Genes: bin6.fa_assembly.RAST.CDS.972 and bin6.fa_assembly.RAST.CDS.972_mRNA and bin6.fa_assembly.RAST.CDS.971 and bin6.fa_assembly.RAST.CDS.971_mRNA
   Rhea 19032, 19030; KEGG R00005; MetaNetX MNXR95786

16. 4-Aminobutyraldehyde:NAD+ oxidoreductase, EC 1.2.1.3
   H2O + NADP + 4-Aminobutanal -> NADPH + 2 H+ + GABA  (cytosol)
   Genes: bin6.fa_assembly.RAST.CDS.1415_mRNA and bin6.fa_assembly.RAST.CDS.1415
   Rhea 30806; KEGG R01986; MetaNetX MNXR94991

17. 4-aminobutanal:NAD+ 1-oxidoreductase, EC 1.2.1.-, 1.2.1.3, 1.2.1.19
   H2O + NAD + 4-Aminobutanal -> NADH + 2 H+ + GABA  (cytosol)
   Genes: bin6.fa_assembly.RAST.CDS.1415_mRNA and bin6.fa_assembly.RAST.CDS.1415
   Rhea 19108, 19106; KEGG R02549; MetaNetX MNXR95191

18. rxn05129
   Phosphocreatine -> Phosphate + Creatinine  (cytosol)
   KEGG R07420; MetaNetX MNXR111061

19. Creatinine iminohydrolase, EC 3.5.4.1, 3.5.4.21
   H2O + H+ + Creatinine <-> NH3 + N-Methylhydantoin  (cytosol)
   Genes: bin6.fa_assembly.RAST.CDS.208 and bin6.fa_assembly.RAST.CDS.208_mRNA
   Rhea 12682, 12684; KEGG R02922; MetaNetX MNXR107828

Genes: bin6.fa_assembly.RAST.CDS.1598, bin6.fa_assembly.RAST.CDS.1242, bin6.fa_assembly.RAST.CDS.208, bin6.fa_assembly.RAST.CDS.208_mRNA, bin6.fa_assembly.RAST.CDS.1244_mRNA, bin6.fa_assembly.RAST.CDS.1244, bin6.fa_assembly.RAST.CDS.1853, bin6.fa_assembly.RAST.CDS.1243_mRNA, bin6.fa_assembly.RAST.CDS.1243, bin6.fa_assembly.RAST.CDS.157_mRNA, bin6.fa_assembly.RAST.CDS.157, bin6.fa_assembly.RAST.CDS.1063_mRNA, bin6.fa_assembly.RAST.CDS.1063, bin6.fa_assembly.RAST.CDS.1415_mRNA, bin6.fa_assembly.RAST.CDS.1415, bin6.fa_assembly.RAST.CDS.1597, bin6.fa_assembly.RAST.CDS.1597_mRNA, bin6.fa_assembly.RAST.CDS.2002, bin6.fa_assembly.RAST.CDS.1241_mRNA, bin6.fa_assembly.RAST.CDS.2002_mRNA, bin6.fa_assembly.RAST.CDS.1241, bin6.fa_assembly.RAST.CDS.972, bin6.fa_assembly.RAST.CDS.972_mRNA, bin6.fa_assembly.RAST.CDS.971, bin6.fa_assembly.RAST.CDS.971_mRNA, bin6.fa_assembly.RAST.CDS.1249_mRNA, bin6.fa_assembly.RAST.CDS.966, bin6.fa_assembly.RAST.CDS.1249, bin6.fa_assembly.RAST.CDS.966_mRNA

Subsystem: Arginine and proline metabolism